De Novo Triacylglycerol Biosynthesis TG(18:1(11Z)/18:4(6Z,9Z,12Z,15Z)/24:0) (SMP0066218, PW067228)

Organism: Mus musculus
Category: Metabolite Pathway / Metabolic

Summary:
A triglyceride (TG, triacylglycerol, TAG, or triacylglyceride) is an ester derived from glycerol and three fatty acids. Triglycerides are the main constituents of body fat in humans and other animals, as well as vegetable fat. They are also present in the blood to enable the bidirectional transference of adipose fat and blood glucose from the liver, and are a major component of human skin oils (Wikipedia). De novo biosynthesis of triglycerides is also known as the phosphatidic acid pathway, and it is mainly associated with the liver and adipose tissue. All membrane-localized enzymes are coloured dark green in the image. First, dihydroxyacetone phosphate (or glycerone phosphate) from glycolysis is used by the cytosolic enzyme glycerol-3-phosphate dehydrogenase [NAD(+)] to synthesize sn-glycerol 3-phosphate. Second, the mitochondrial outer membrane enzyme glycerol-3-phosphate acyltransferase esterifies an acyl-group to the sn-1 position of sn-glycerol 3-phosphate to form 1-acyl-sn-glycerol 3-phosphate (lysophosphatidic acid or LPA). The next three steps are localized to the endoplasmic reticulum membrane. The enzyme 1-acyl-sn-glycerol-3-phosphate acyltransferase converts LPA into phosphatidic acid (1,2-diacyl-sn-glycerol 3-phosphate) by esterifying an acyl-group to the sn-2 position of the glycerol backbone. Next, magnesium-dependent phosphatidate phosphatase catalyzes the conversion of phosphatidic acid into diacylglycerol. Last, the enzyme diacylglycerol O-acyltransferase synthesizes triacylglycerol from diacylglycerol and a fatty acyl-CoA.

Proteins:
Diacylglycerol O-acyltransferase 1 (Dgat1, Q9Z2A7); Glycerol-3-phosphate acyltransferase 1, mitochondrial (Gpam, Q61586); Phosphatidate phosphatase LPIN1 (Lpin1, Q91ZP3); 1-acyl-sn-glycerol-3-phosphate acyltransferase beta (Agpat2, Q8K3K7); Glycerol-3-phosphate dehydrogenase [NAD(+)], cytoplasmic (Gpd1, P13707)

Metabolites:
Coenzyme A; DG(18:1(11Z)/18:4(6Z,9Z,12Z,15Z)/0:0); Dihydroxyacetone phosphate; Glycerol 3-phosphate; Hydrogen Ion; LPA(18:1(11Z)/0:0); NAD; NADH; PA(18:1(11Z)/18:4(6Z,9Z,12Z,15Z)); Phosphate; Stearidonoyl-CoA; TG(18:1(11Z)/18:4(6Z,9Z,12Z,15Z)/24:0); Tetracosanoyl-CoA; Water; cis-Vaccenoyl-CoA

Reactions and transport:
1. NADH + Dihydroxyacetone phosphate + Hydrogen Ion => NAD + Glycerol 3-phosphate; enzyme: Glycerol-3-phosphate dehydrogenase [NAD(+)], cytoplasmic (Gpd1)
2. Glycerol 3-phosphate + cis-Vaccenoyl-CoA => Coenzyme A + LPA(18:1(11Z)/0:0); enzyme: Glycerol-3-phosphate acyltransferase 1, mitochondrial (Gpam)
3. Transport: LPA(18:1(11Z)/0:0) [Mitochondrial Outer Membrane] => LPA(18:1(11Z)/0:0) [Endoplasmic Reticulum Membrane]
4. Stearidonoyl-CoA + LPA(18:1(11Z)/0:0) => Coenzyme A + PA(18:1(11Z)/18:4(6Z,9Z,12Z,15Z)); enzyme: 1-acyl-sn-glycerol-3-phosphate acyltransferase beta (Agpat2)
5. Water + PA(18:1(11Z)/18:4(6Z,9Z,12Z,15Z)) => DG(18:1(11Z)/18:4(6Z,9Z,12Z,15Z)/0:0) + Phosphate; enzyme: Phosphatidate phosphatase LPIN1 (Lpin1)
6. DG(18:1(11Z)/18:4(6Z,9Z,12Z,15Z)/0:0) + Tetracosanoyl-CoA => Coenzyme A + TG(18:1(11Z)/18:4(6Z,9Z,12Z,15Z)/24:0); enzyme: Diacylglycerol O-acyltransferase 1 (Dgat1)

Linked pathways:
Glycolysis via Dihydroxyacetone phosphate

References:
PMID 8944226, PMID 3027100, PMID 3755721, PMID 3015943, PMID 11792863, PMID 11138012, PMID 16141072